A KEGG organism pathway
Organism: Sphingobacterium sp. R2 (Prokaryotes > Bacteria > Bacteroidota > Sphingobacterium)
The steps and any description are KEGG's general ones. This genome's genes are matched to them by orthology.
Only part of this genome's gene assignments is listed here.

Reactions:
- Glutaryl-CoA => Crotonoyl-CoA. Glutaryl-CoA + Electron-transferring flavoprotein <=> Crotonoyl-CoA + Reduced electron-transferring flavoprotein + CO2 (R02488, EC 1.3.8.6). Catalysed by glutaryl-CoA dehydrogenase: VXM68_01365.
- L-2-Aminoadipate 6-semialdehyde <=> L-2-Aminoadipate (R13037). Catalysed by L-aminoadipate-semialdehyde dehydrogenase: VXM68_08130.
- [Dihydrolipoyllysine-residue succinyltransferase] S-glutaryldihydrolipoyllysine => Glutaryl-CoA. Glutaryl-CoA + Enzyme N6-(dihydrolipoyl)lysine <=> CoA + [Dihydrolipoyllysine-residue succinyltransferase] S-glutaryldihydrolipoyllysine (R02571, EC 2.3.1.61). Catalysed by 2-oxoglutarate dehydrogenase E2 component (dihydrolipoamide succinyltransferase): VXM68_09875.
- Enzyme N6-(dihydrolipoyl)lysine => Enzyme N6-(lipoyl)lysine. Enzyme N6-(dihydrolipoyl)lysine + NAD+ <=> Enzyme N6-(lipoyl)lysine + NADH + H+ (R07618, EC 1.8.1.4). Catalysed by dihydrolipoyl dehydrogenase: lpdA (VXM68_09025), lpdA (VXM68_09040).

Name of this pathway: Lysine degradation - Sphingobacterium sp. R2
KEGG pathway sprz00310
Class: Metabolism > Amino acid metabolism
